# Pentose phosphate pathway - Candidatus Karelsulcia muelleri PSPU
KEGG pathway smup00030
Organism: Candidatus Karelsulcia muelleri PSPU (Prokaryotes > Bacteria > Bacteroidota > Karelsulcia)
Derived from the reference map by orthology, which does not show that the pathway is active here.
Class: Metabolism > Carbohydrate metabolism

[Pentose phosphate pathway, non-oxidative phase, fructose-6P => ribose-5P (module M00007, partly present)]
(1) D-Fructose 6-phosphate + D-Glyceraldehyde 3-phosphate <=> D-Erythrose 4-phosphate + D-Xylulose 5-phosphate (R01067, EC 2.2.1.1). Catalysed by transketolase: tktB (SMPSPU_057), tktA (SMPSPU_058).
(2) D-Erythrose 4-phosphate + D-Fructose 6-phosphate <=> Sedoheptulose 7-phosphate + D-Glyceraldehyde 3-phosphate. Sedoheptulose 7-phosphate + D-Glyceraldehyde 3-phosphate <=> D-Erythrose 4-phosphate + D-Fructose 6-phosphate (R08575, EC 2.2.1.2). Catalysed by transaldolase: tal (SMPSPU_141).
(3) Sedoheptulose 7-phosphate + D-Glyceraldehyde 3-phosphate <=> D-Ribose 5-phosphate + D-Xylulose 5-phosphate (R01641, EC 2.2.1.1). Catalysed by transketolase: tktB, tktA.
(4) D-Xylulose 5-phosphate <=> D-Ribulose 5-phosphate. Reaction R01529. No gene is listed for this step.
(5) D-Ribulose 5-phosphate <=> D-Ribose 5-phosphate. Reaction R01056. No gene is listed for this step.

[Formaldehyde assimilation, ribulose monophosphate pathway (module M00345, partly present)]
(1) D-Ribulose 5-phosphate + Formaldehyde <=> D-arabino-Hex-3-ulose 6-phosphate. Reaction R05338. No gene is listed for this step.
(2) D-arabino-Hex-3-ulose 6-phosphate <=> D-Fructose 6-phosphate. Reaction R05339. No gene is listed for this step.
(3) D-Fructose 6-phosphate => D-Fructose 1,6-bisphosphate. ATP + D-Fructose 6-phosphate <=> ADP + D-Fructose 1,6-bisphosphate (R00756, EC 2.7.1.11). Catalysed by 6-phosphofructokinase 1: pfkA (SMPSPU_277).
(4) D-Fructose 1,6-bisphosphate <=> D-Glyceraldehyde 3-phosphate. D-Fructose 1,6-bisphosphate <=> Glycerone phosphate + D-Glyceraldehyde 3-phosphate (R01068, EC 4.1.2.13). Catalysed by fructose-bisphosphate aldolase, class II: fbaA (SMPSPU_230).

[Further reactions]
* D-Ribose 5-phosphate <=> 5-Phospho-alpha-D-ribose 1-diphosphate. ATP + D-Ribose 5-phosphate <=> AMP + 5-Phospho-alpha-D-ribose 1-diphosphate (R01049, EC 2.7.6.1). Catalysed by ribose-phosphate pyrophosphokinase: prsA (SMPSPU_033).

[Modules complete in this genome]
* PRPP biosynthesis, ribose-5P => PRPP (M00005)
